blankName (bsc-life/mteapy): Vitamin D metabolism
Organism: Homo sapiens
34 reactions and 10 genes.

- H+ + NADPH + O2 + vitamin D3 -> calcidiol + H2O + NADP+ in the mitochondria. calciol,NADPH-hemoprotein reductase:oxygen oxidoreductase (25-hydroxylating) (EC 1.14.13.-), encoded by CYP2E1 or CYP27A1. PMID 7937829.
- 23s,25-dihydroxyvitamin D3 + H2O + NADP+ <-> calcidiol + H+ + NADPH + O2 in the mitochondria. MAR02130 (EC 1.14.13.-), encoded by COQ6 or CYP2E1 or CYP4V2. PMID 11012668.
- calcidiol + H+ + NADPH + O2 -> (24R)-24,25-dihydroxycalciol + H2O + NADP+ in the mitochondria. MAR02138 (EC 1.14.13.126), encoded by CYP24A1. PMID 12466393, 12485911.
- (24R)-24,25-dihydroxycalciol + H+ + NADH + O2 -> calcitetrol + H2O + NAD+ in the mitochondria. MAR02140 (EC 1.14.13.126), encoded by CYP24A1.
- calcitetrol + H+ + NADPH + O2 -> 24-oxo-1alpha,25-dihydroxyvitamin D3 + 2 H2O + NADP+ in the mitochondria. MAR02143 (EC 1.14.13.-), encoded by COQ6 or CYP2E1 or CYP4V2.
- 24-oxo-1alpha,25-dihydroxyvitamin D3 + H+ + NADPH + O2 -> 24-oxo-1alpha,23,25-trihydroxyvitamin D3 + H2O + NADP+ in the mitochondria. MAR02145 (EC 1.14.13.-), encoded by COQ6 or CYP2E1 or CYP4V2. PMID 11012668.
- (24R)-24,25-dihydroxycalciol + H+ + NADPH + O2 -> calcitetrol + H2O + NADP+ in the mitochondria. MAR08006, no gene assigned.
- (24R)-24,25-dihydroxycalciol + H+ + NADH + O2 -> 23S,25,26-trihydroxyvitamin D3 + H2O + NAD+ in the mitochondria. MAR02767 (EC 3.4.24.16), encoded by CYP24A1. PMID 11012668.
- 23S,25,26-trihydroxyvitamin D3 + O2 -> 25-hydroxyvitamin D3-26,23-lactol + H2O2 in the mitochondria. MAR02134 (EC 1.14.13.-), encoded by COQ6 or CYP2E1 or CYP4V2. PMID 11012668.
- 25-hydroxyvitamin D3-26,23-lactol + O2 -> 25-hydroxyvitamin D3-26,23-lactone + H2O2 in the mitochondria. MAR02136 (EC 1.14.13.-), encoded by COQ6 or CYP2E1 or CYP4V2. PMID 11012668.
- calcidiol + H+ + NADPH + O2 -> calcitriol + H2O + NADP+ in the mitochondria. calcidiol,adrenodoxin:oxygen oxidoreductase (1-hydroxylating), encoded by LRP2 and CUBN and CYP27B1 and GC.
- 23s,25-dihydroxyvitamin D3 + H+ + NADH + O2 -> 23S,25,26-trihydroxyvitamin D3 + H2O + NAD+ in the mitochondria. MAR02132 (EC 1.14.13.-), encoded by COQ6 or CYP2E1 or CYP4V2. PMID 11012668.
- H+ + NADPH + O2 + vitamin D2 -> 25-hydroxyvitamin D2 + H2O + NADP+ in the mitochondria. MAR07996 (EC 1.14.13.15), encoded by CYP27A1.
- 25-hydroxyvitamin D2 + H+ + NADPH + O2 -> 24R,25-dihyoxyvitamin D2 + H2O + NADP+ in the mitochondria. MAR07999 (EC 1.14.13.126), encoded by CYP24A1.
- 24R,25-dihyoxyvitamin D2 + H+ + NADPH + O2 -> 1-alpha,24R,25-trihydroxyvitamin D2 + H2O + NADP+ in the mitochondria. MAR08003, no gene assigned.
- 25-hydroxyvitamin D2 + H+ + NADPH + O2 -> 1-alpha,25-dihydroxyvitamin D2 + H2O + NADP+ in the mitochondria. MAR08004, encoded by LRP2 and CUBN and CYP27B1 and GC.
- 1-alpha,25-dihydroxyvitamin D2 + H+ + NADPH + O2 -> 1-alpha,24R,25-trihydroxyvitamin D2 + H2O + NADP+ in the mitochondria. MAR08005, no gene assigned.
- lumisterol 3 <-> previtamin D3 in the cytosol. MAR08012, no gene assigned.
- previtamin D3 <-> provitamin D3 in the cytosol. MAR08011, no gene assigned.
- provitamin D3 -> vitamin D3 in the cytosol. MAR02114, no gene assigned.
- H+ + NADPH + O2 + vitamin D3 -> calcidiol + H2O + NADP+ in the cytosol. calciol,NADPH-hemoprotein reductase:oxygen oxidoreductase (25-hydroxylating) (EC 1.14.13.159), encoded by CYP2R1. PMID 15465040, 7937829.
- calcidiol + H+ + NADPH + O2 -> calcitriol + H2O + NADP+ in the cytosol. calcidiol,adrenodoxin:oxygen oxidoreductase (1-hydroxylating) (EC 1.14.13.13), encoded by LRP2 and CUBN and CYP27B1 and GC. PMID 11856765, 12855575.
- calcidiol + H+ + NADPH + O2 -> 23s,25-dihydroxyvitamin D3 + H2O + NADP+ in the cytosol. MAR02129 (EC 1.14.13.-), encoded by COQ6 or CYP2E1 or CYP4V2. PMID 11012668.
- 23s,25-dihydroxyvitamin D3 + H+ + NADH + O2 -> 23S,25,26-trihydroxyvitamin D3 + H2O + NAD+ in the cytosol. MAR02131 (EC 1.14.13.-), encoded by COQ6 or CYP2E1 or CYP4V2. PMID 11012668.
- 23S,25,26-trihydroxyvitamin D3 + O2 -> 25-hydroxyvitamin D3-26,23-lactol + H2O2 in the cytosol. MAR02133 (EC 1.14.13.-), encoded by COQ6 or CYP2E1 or CYP4V2. PMID 11012668.
- 25-hydroxyvitamin D3-26,23-lactol + O2 -> 25-hydroxyvitamin D3-26,23-lactone + H2O2 in the cytosol. MAR02135 (EC 1.14.13.-), encoded by COQ6 or CYP2E1 or CYP4V2. PMID 11012668.
- calcidiol + H+ + NADPH + O2 -> (24R)-24,25-dihydroxycalciol + H2O + NADP+ in the cytosol. MAR02137 (EC 1.14.13.126), encoded by CYP24A1. PMID 12466393, 12485911.
- (24R)-24,25-dihydroxycalciol + H+ + NADH + O2 -> calcitetrol + H2O + NAD+ in the cytosol. MAR02139 (EC 1.14.13.126), encoded by CYP24A1.
- calcitetrol + H+ + NADPH + O2 -> 24-oxo-1alpha,25-dihydroxyvitamin D3 + 2 H2O + NADP+ in the cytosol. MAR02142 (EC 1.14.13.-), encoded by COQ6 or CYP2E1 or CYP4V2.
- 24-oxo-1alpha,25-dihydroxyvitamin D3 + H+ + NADPH + O2 -> 24-oxo-1alpha,23,25-trihydroxyvitamin D3 + H2O + NADP+ in the cytosol. MAR02144 (EC 1.14.13.-), encoded by COQ6 or CYP2E1 or CYP4V2. PMID 11012668.
- previtamin D3 <-> vitamin D3 in the cytosol. MAR08014, no gene assigned.
- previtamin D3 <-> tachysterol 3 in the cytosol. MAR08013, no gene assigned.
- NADPH + O2 + 24,25,26,27-Tetranor-23-Oxo-Hydroxyvitamin D3 -> calcitroic acid + H2O + NADP+ in the cytosol. MAR03435 (EC 2.3.1.16), no gene assigned. PMID 11012668.
- NADPH + O2 + 24,25,26,27-Tetranor-23-Oxo-Hydroxyvitamin D3 -> calcitroic acid + H2O + NADP+ in the mitochondria. MAR03436, encoded by CYP24A1. PMID 11012668.

Genes: CYP2R1, CYP2E1, CYP27A1, LRP2, CUBN, CYP27B1, GC, COQ6, CYP4V2, CYP24A1